AGORA 1.03 Bacillus sonorensis L12: Urea cycle
Organism: Bacillus sonorensis L12
9 reactions and 13 genes.

- Acetyl-CoA + L-glutamate(1-) -> N-acetyl-L-glutamate(2-) + CoA + H+ in the cytosol. N-acetylglutamate synthase (EC 2.3.1.1), encoded by 1274524.3.peg.859.
- N(2)-acetyl-L-ornithine + H2O <-> acetate + Ornithine in the cytosol. Acetylornithine deacetylase, reversible, encoded by g.31657.CDS.820 or (g.31657.CDS.2411 or g.31657.CDS.4879).
- L-citrulline + H2O + 2 H+ <-> CO2 + Ammonium + Ornithine in the cytosol. L Citrulline N5 carbamoyldihydrolase, encoded by g.31657.CDS.4057.
- Carbamoyl phosphate + Ornithine <-> L-citrulline + H+ + phosphate in the cytosol. ornithine carbamoyltransferase (EC 2.1.3.3), encoded by g.31657.CDS.2 or g.31657.CDS.4494.
- H+ + Ornithine -> CO2 + Putrescine in the cytosol. Ornithine Decarboxylase (EC 4.1.1.17), encoded by g.31657.CDS.189.
- S-Adenosylmethioninamine + Putrescine -> 5-Methylthioadenosine + H+ + Spermidine in the cytosol. Spermidine Synthase (EC 2.5.1.16), encoded by g.31657.CDS.3807.
- 2-acetamido-5-oxopentanoate + NADP+ + phosphate <-> N-acetyl-L-gamma-glutamyl phosphate(3-) + H+ + NADPH in the cytosol. N-acetyl-g-glutamyl-phosphate reductase (EC 1.2.1.38), encoded by 1274524.3.peg.858.
- L-argininium(1+) + H2O -> Ornithine + Urea in the cytosol. Arginase (EC 3.5.3.1), encoded by g.31657.CDS.3437 or g.31657.CDS.2428 or g.31657.CDS.4348.
- L-Glutamate 5-semialdehyde -> 1-Pyrroline-5-carboxylate + H2O + H+ in the cytosol. L-Glutamate 5-Semialdehyde Dehydratase (Spontaneous), encoded by unknown gene.

Genes: 1274524.3.peg.859, g.31657.CDS.820, g.31657.CDS.2411, g.31657.CDS.4879, 1274524.3.peg.858, g.31657.CDS.3437, g.31657.CDS.2428, g.31657.CDS.4348, g.31657.CDS.4057, g.31657.CDS.2, g.31657.CDS.4494, g.31657.CDS.189, g.31657.CDS.3807